BTH_with_gprs.xml~ (wbryant/incognito): Valine, leucine, and isoleucine metabolism
Organism: Bacteroides thetaiotaomicron VPI-5482
19 reactions and 10 genes.
The model file names no subsystems; reactions are grouped by the subsystem or pathway that their identifiers have in BiGG, VMH, KEGG or MetaCyc, so a group may be only a fragment of its pathway.

1. 2-aceto-2-hydroxybutanoate synthase (ACHBS), EC 2.2.1.6
   proton + pyruvate + 2-Oxobutanoate => CO2 + (S)-2-Aceto-2-hydroxybutanoate  (cytoplasm)
   Genes: BT_2076 and BT_2077

2. ketol-acid reductoisomerase (2-Acetolactate) (KARA2), EC 1.1.1.86
   proton + Nicotinamide adenine dinucleotide phosphate - reduced + (S)-2-Aceto-2-hydroxybutanoate <=> Nicotinamide adenine dinucleotide phosphate + (R)-2,3-Dihydroxy-3-methylpentanoate  (cytoplasm)
   Genes: BT_2074

3. Dihydroxy-acid dehydratase (2,3-dihydroxy-3-methylpentanoate) (DHAD2), EC 4.2.1.9
   (R)-2,3-Dihydroxy-3-methylpentanoate => H2O + (S)-3-Methyl-2-oxopentanoate  (cytoplasm)
   Genes: BT_2078

4. isoleucine transaminase (ILETA), EC 2.6.1.42
   2-Oxoglutarate + L-Isoleucine <=> L-Glutamate + (S)-3-Methyl-2-oxopentanoate  (cytoplasm)
   Genes: BT_3892

5. leucine transaminase (LEUTA), EC 2.6.1.42, 2.6.1.6, 2.6.1.67
   2-Oxoglutarate + L-Leucine <=> L-Glutamate + 4-Methyl-2-oxopentanoate  (cytoplasm)
   Genes: BT_3892

6. valine transaminase (VALTA), EC 2.6.1.42, 2.6.1.6
   2-Oxoglutarate + L-Valine <=> L-Glutamate + 3-Methyl-2-oxobutanoate  (cytoplasm)
   Genes: BT_3892

7. 2-isopropylmalate synthase (IPPS), EC 2.3.3.13
   H2O + Acetyl-CoA + 3-Methyl-2-oxobutanoate => proton + Coenzyme A + 3-Carboxy-3-hydroxy-4-methylpentanoate  (cytoplasm)
   Genes: BT_1861

8. 2-isopropylmalate hydratase (IPPMIb), EC 4.2.1.33
   H2O + 2-Isopropylmaleate <=> 3-Carboxy-3-hydroxy-4-methylpentanoate  (cytoplasm)
   Genes: BT_1859 and BT_1860

9. acetolactate synthase (ACLS), EC 2.2.1.6
   proton + 2 pyruvate => CO2 + (S)-2-Acetolactate  (cytoplasm)
   Genes: BT_2076 and BT_2077

10. ketol-acid reductoisomerase (2,3-dihydroxy-3-methylbutanoate) (KARA1), EC 1.1.1.383, 1.1.1.86
   Nicotinamide adenine dinucleotide phosphate + (R)-2,3-Dihydroxy-3-methylbutanoate <=> proton + Nicotinamide adenine dinucleotide phosphate - reduced + (S)-2-Acetolactate  (cytoplasm)
   Genes: BT_2074

11. citramalate synthase (CITRAMALS)
   H2O + pyruvate + Acetyl-CoA <=> proton + Coenzyme A + (R)-2-Methylmalate  (cytoplasm)
   Genes: BT_1858

12. (R)-2-methylmalate dehydratase (2MMALD)
   (R)-2-Methylmalate <=> H2O + 2-Methylmaleate  (cytoplasm)
   Genes: BT_1859 and BT_1860

13. 3-isopropylmalate/(R)-2-methylmalate dehydratase (2MMALD2)
   H2O + 2-Methylmaleate <=> D-erythro-3-Methylmalate  (cytoplasm)
   Genes: BT_1859 and BT_1860

14. dihydroxy-acid dehydratase (2,3-dihydroxy-3-methylbutanoate) (DHAD1), EC 4.2.1.9
   (R)-2,3-Dihydroxy-3-methylbutanoate => H2O + 3-Methyl-2-oxobutanoate  (cytoplasm)
   Genes: BT_2078

15. 3-isopropylmalate dehydrogenase (EC 1.1.1.85) (IPMDr)
   Nicotinamide adenine dinucleotide + 3-Carboxy-2-hydroxy-4-methylpentanoate <=> proton + Nicotinamide adenine dinucleotide - reduced + 3-Carboxy-4-methyl-2-oxopentanoate  (cytoplasm)
   Genes: BT_1857

16. 2-Oxo-4-methyl-3-carboxypentanoate decarboxylation (OMCDC), EC 1.1.1.85
   proton + 3-Carboxy-4-methyl-2-oxopentanoate => CO2 + 4-Methyl-2-oxopentanoate  (cytoplasm)

17. 3-isopropylmalate dehydratase (IPPMIa), EC 4.2.1.33
   3-Carboxy-2-hydroxy-4-methylpentanoate <=> H2O + 2-Isopropylmaleate  (cytoplasm)
   Genes: BT_1859 and BT_1860

18. Leucine oxidation by gut bacteria (LEUO)
   2 H2O + 3 L-Leucine => CO2 + 3 Ammonium + 2 Isocaproate + Isovalerate, 3-Methylbutanoate  (cytoplasm)

19. Valine oxidation by gut bacteria (VALO)
   4 H2O + 5 L-Valine => proton + CO2 + 5 Ammonium + 6 Isobutyrate, 2-Methylpropanoate  (cytoplasm)

Genes: BT_1859, BT_1860, BT_2076, BT_2077, BT_1858, BT_2078, BT_3892, BT_1857, BT_1861, BT_2074